Valine, leucine, and isoleucine metabolism in Escherichia coli (genome 562.61465)
Subsystem of BiGGr 562_61465, a genome-scale metabolic model of Escherichia coli (genome 562.61465). It holds 16 reactions and 16 genes.
The model file names no subsystems; reactions are grouped by the subsystem or pathway that their identifiers have in BiGG, VMH, KEGG or MetaCyc, so a group may be only a fragment of its pathway.

- (2R,3S)-3-isopropylmalate(2-) + NAD(1-) -> (2S)-2-isopropyl-3-oxosuccinate(2-) + hydron + NADH(2-) in the cytosol. 3-isopropylmalate dehydrogenase (EC 1.1.1.85), encoded by HJDMNIBI_00575 or HJDMNIBI_02477.
- (2S)-2-isopropyl-3-oxosuccinate(2-) + hydron -> 4-methyl-2-oxopentanoate + carbon dioxide in the cytosol. 2-Oxo-4-methyl-3-carboxypentanoate decarboxylation (EC 1.1.1.85), spontaneous (no gene).
- 4-methyl-2-oxopentanoate + L-glutamate(1-) -> 2-oxoglutarate(2-) + L-leucine zwitterion in the cytosol. leucine transaminase (irreversible) (EC 2.6.1.42, 2.6.1.6, 2.6.1.67), encoded by HJDMNIBI_04504 or HJDMNIBI_00172.
- 2-oxoglutarate(2-) + L-isoleucine zwitterion <-> (S)-3-methyl-2-oxovalerate + L-glutamate(1-) in the cytosol. isoleucine transaminase (EC 2.6.1.42), encoded by HJDMNIBI_04504.
- 2-oxoglutarate(2-) + L-valine zwitterion <-> 3-methyl-2-oxobutanoate + L-glutamate(1-) in the cytosol. valine transaminase (EC 2.6.1.42, 2.6.1.6), encoded by HJDMNIBI_04504.
- 3-methyl-2-oxobutanoate + acetyl-CoA(4-) + water -> (2S)-2-isopropylmalate(2-) + coenzyme A(4-) + hydron in the cytosol. 2-isopropylmalate synthase (EC 2.3.3.13), encoded by HJDMNIBI_00576.
- 2-isopropylmaleate(2-) + water <-> (2S)-2-isopropylmalate(2-) in the cytosol. 2-isopropylmalate hydratase (EC 4.2.1.33), encoded by HJDMNIBI_00573 and HJDMNIBI_00574.
- 2-oxobutanoate + hydron + pyruvate -> (S)-2-acetyl-2-hydroxybutanoate + carbon dioxide in the cytosol. 2-aceto-2-hydroxybutanoate synthase (EC 2.2.1.6), encoded by (HJDMNIBI_04409 and HJDMNIBI_04410) or (HJDMNIBI_00578 and HJDMNIBI_00579).
- (S)-2-acetyl-2-hydroxybutanoate + hydron + NADPH(4-) <-> (2R,3R)-2,3-dihydroxy-3-methylpentanoate + NADP(3-) in the cytosol. ketol-acid reductoisomerase (2-Acetolactate) (EC 1.1.1.86), encoded by HJDMNIBI_04508.
- (2R,3R)-2,3-dihydroxy-3-methylpentanoate -> (S)-3-methyl-2-oxovalerate + water in the cytosol. Dihydroxy-acid dehydratase (2,3-dihydroxy-3-methylpentanoate) (EC 4.2.1.9), encoded by HJDMNIBI_04505.
- (R)-2,3-dihydroxy-3-methylbutanoate + NADP(3-) <-> (2S)-2-hydroxy-2-methyl-3-oxobutanoate + hydron + NADPH(4-) in the cytosol. ketol-acid reductoisomerase (2,3-dihydroxy-3-methylbutanoate) (EC 1.1.1.383, 1.1.1.86), encoded by HJDMNIBI_04508.
- hydron + 2 pyruvate -> (2S)-2-hydroxy-2-methyl-3-oxobutanoate + carbon dioxide in the cytosol. acetolactate synthase (EC 2.2.1.6), encoded by (HJDMNIBI_00578 and HJDMNIBI_00579) or (HJDMNIBI_04409 and HJDMNIBI_04410).
- 3-methyl-2-oxobutanoate + L-alanine <-> pyruvate + L-valine zwitterion in the cytosol. Valine-pyruvate aminotransferase (EC 2.6.1.66), encoded by HJDMNIBI_04296.
- (R)-2,3-dihydroxy-3-methylbutanoate -> 3-methyl-2-oxobutanoate + water in the cytosol. dihydroxy-acid dehydratase (2,3-dihydroxy-3-methylbutanoate) (EC 4.2.1.9), encoded by HJDMNIBI_04505.
- (2R,3S)-3-isopropylmalate(2-) <-> 2-isopropylmaleate(2-) + water in the cytosol. 3-isopropylmalate dehydratase (EC 4.2.1.33), encoded by HJDMNIBI_00573 and HJDMNIBI_00574.
- L-threonine zwitterion -> 2-oxobutanoate + ammonium in the cytosol. L-threonine deaminase (EC 4.3.1.19), encoded by HJDMNIBI_04506 or HJDMNIBI_03846.

Genes: HJDMNIBI_04504, HJDMNIBI_00573, HJDMNIBI_00574, HJDMNIBI_04409, HJDMNIBI_04410, HJDMNIBI_00578, HJDMNIBI_00579, HJDMNIBI_04505, HJDMNIBI_00172, HJDMNIBI_00575, HJDMNIBI_02477, HJDMNIBI_04508, HJDMNIBI_00576, HJDMNIBI_04506, HJDMNIBI_03846, HJDMNIBI_04296